AGORA2 Bacillus cereus Rock4 18, a genome-scale metabolic model of Bacillus cereus Rock4 18: subsystems with one or two reactions

- 2-Oxocarboxylate + D-arginine <-> 5-Guanidino-2-oxopentanoate + D-Amino acid + proton in the cytosol. D-Arginine:2-oxoglutarate aminotransferase, encoded by WP_000648377.1 or WP_002060282.1.
- 2-Oxocarboxylate + D-ornithinium(1+) <-> 5-amino-2-oxopentanoic acid + D-Amino acid + proton in the cytosol. D-Ornithine:2-oxoglutarate aminotransferase, encoded by WP_002060282.1 or WP_000648377.1.
Subsystem: D-Arginine and D-ornithine metabolism

- (Hydroxymethylphenyl)succinyl-CoA + Nicotinamide adenine dinucleotide <-> Benzoylsuccinyl-CoA + proton + Nicotinamide adenine dinucleotide - reduced in the cytosol. (3S)-3-Hydroxyacyl-CoA:NAD+ oxidoreductase, encoded by BCERE0024_RS23330 or WP_000486349.1.
- 4-Methylmuconolactone <-> 3-Methylmuconolactone in the cytosol. 4-Carboxymethyl-4-methylbut-2-en-1,4-olide methylmutase, encoded by WP_000839361.1.
Subsystem: Toluene degradation

- 3-hydroxypropanoyl-CoA(4-) <-> Water + acryloyl-CoA(4-) in the cytosol. 3-Hydroxypropionyl-CoA hydro-lyase, encoded by BCERE0024_RS20580 or WP_000025016.1 or WP_000776365.1 or WP_000911299.1 or WP_000454189.1 or WP_000914174.1.
- 3-hydroxypropanoyl-CoA(4-) + ADP + hydrogenphosphate <-> 3-hydroxypropionate + ATP + Coenzyme A in the cytosol. 3-Hydroxypropionyl-CoA Synthatase, encoded by WP_000138562.1 or BCERE0024_RS10295.
Subsystem: Carbon fixation pathways in prokaryotes

- 2-Aminobut-2-enoate + Water <-> 2-Oxobutanoate + Ammonium in the cytosol. 2-Aminobut-2-enoate aminohydrolase (spontaneous), encoded by WP_001046731.1.
Subsystem: Glycine, serine and threonine metabolism

- Acetyl-CoA + Pseudotropine <-> Acetylpseudotropine + Coenzyme A in the cytosol. acetyl-CoA:pseudotropine O-acetyltransferase, encoded by WP_001047254.1 or BCERE0024_RS19285.
- Acyl coenzyme A + Pseudotropine <-> Coenzyme A + proton + O-Acylpseudotropine in the cytosol. acyl-CoA:pseudotropine O-acyltransferase, encoded by WP_001047254.1 or BCERE0024_RS19285.
Subsystem: Tropane, piperidine and pyridine alkaloid biosynthesis

- (2-Aminoethyl)phosphonate + Pyruvate -> L-alanine + Phosphonoacetaldehyde in the cytosol. 2 aminoethylphosphonate pyruvate transaminase (EC 2.6.1.37), encoded by BCERE0024_RS05915.
Subsystem: Phosphonate and phosphinate metabolism

- 17-O-Acetylnorajmaline + Nicotinamide adenine dinucleotide phosphate <-> 1,2-Dihydrovomilenine + 2 proton + Nicotinamide adenine dinucleotide phosphate - reduced in the cytosol. 17-O-acetylnorajmaline:NADP+ oxidoreductase, encoded by WP_000283323.1 or WP_000287164.1.
Subsystem: Indole alkaloid biosynthesis

- Biuret + Water <-> Allophanate + Ammonium in the cytosol. biuret amidohydrolase, encoded by WP_000957067.1 or BCERE0024_RS17815 or WP_000279472.1 or BCERE0024_RS18325.
- Biuret + Water + proton <-> Carbon dioxide + Ammonium + Urea in the cytosol. Biuret amidohydrolase, encoded by BCERE0024_RS17815 or WP_000957067.1 or WP_000279472.1 or BCERE0024_RS18325.
Subsystem: Atrazine degradation

- (3S)-Citryl-CoA <-> Acetyl-CoA + proton + Oxaloacetate in the cytosol. (3S)-citryl-CoA oxaloacetate-lyase (acetyl-CoA-forming), encoded by BCERE0024_RS00320.
Subsystem: C5-branched dibasic acid metabolism

- 4 proton [cytosol] + 0.5 O2 [cytosol] + Ubiquinol-8 [cytosol] -> Water [cytosol] + 4 proton [extracellular space] + Ubiquinone-8 [cytosol]. Cytochrome Cbb3 oxidase (Ubiquinol) (EC 1.10.3.10), encoded by 526988.3.4329_8.peg or 526988.3.4330_7.peg or 526988.3.4331_6.peg or 526988.3.4332_5.peg.
- Water + Diphosphate -> proton + 2 hydrogenphosphate in the cytosol. Inorganic Diphosphatase (EC 3.6.1.1), encoded by WP_000416868.1 or BCERE0024_RS12320.
Subsystem: Oxidative phosphorylation

- 2,3-Dimethylmalate <-> Propionate + Pyruvate in the cytosol. 2,3-Dimethylmalate pyruvate-lyase, encoded by WP_000963888.1.
Subsystem: Nicotine degradation

- L-Glutamyl-tRNA(Glu) + proton + Nicotinamide adenine dinucleotide phosphate - reduced -> L-Glutamate 1-semialdehyde + Nicotinamide adenine dinucleotide phosphate + tRNA (Glu) in the cytosol. glutamyl-tRNA reductase (EC 1.2.1.70), encoded by BCERE0024_RS20790 or WP_000547854.1.
- ATP + L-glutamate + tRNA (Glu) -> AMP + L-Glutamyl-tRNA(Glu) + Diphosphate in the cytosol. Glutamyl-tRNA synthetase (EC 6.1.1.17), encoded by BCERE0024_RS00400.
Subsystem: tRNA Charging

- gibberellin A1(1-) + Water -> GA2 + D-Galactose in the cytosol. Beta-Galactosidase (EC 3.2.1.23), encoded by BCERE0024_RS28030 or BCERE0024_RS01265 or BCERE0024_RS28240.
Subsystem: Glycosphingolipid metabolism

- 5(S)-HPETE(1-) + 2 Reduced glutathione -> 5(S)-HETE + Oxidized glutathione + Water in the cytosol. Glutathione Peroxidase (EC 1.11.1.9), encoded by WP_000219430.1.
Subsystem: Arachidonic acid metabolism

- Water + Isochorismate -> 2,3-Dihydro-2,3-dihydroxybenzoate + Pyruvate in the cytosol. isochorismatase (EC 3.3.2.1), encoded by WP_001001104.1 or WP_000798728.1 or BCERE0024_RS01735 or BCERE0024_RS07440 or BCERE0024_RS13490 or WP_000709520.1 or WP_000844918.1 or WP_000816781.1 or BCERE0024_RS19730 or WP_000609834.1 or BCERE0024_RS23955 or WP_001007262.1 or WP_000806314.1 or BCERE0024_RS13495.
- Isochorismate -> Pyruvate + Salicylic acid, o-Hydroxybenzoic acid in the cytosol. Isochorismate pyruvate-lyase (salicylate-forming) (EC 4.1.99.-), encoded by WP_000802126.1 or BCERE0024_RS19490.
Subsystem: Biosynthesis of siderophore group nonribosomal peptides

- L-cysteate(1-) + proton -> Carbon dioxide + Taurine in the cytosol. 3-Sulfoalanine Carboxy-Lyase (EC 4.1.1.15, 4.1.1.29), encoded by BCERE0024_RS18290 or WP_001072283.1 or WP_000084886.1.
- L-arginine + Taurine <-> Ornithine + Taurocyamine in the cytosol. L-arginine:taurine amidinotransferase, encoded by BCERE0024_RS02935 or BCERE0024_RS15385 or WP_000667688.1.
Subsystem: Taurine and hypotaurine metabolism

- Protein serine <-> [Protein]-D-serine in the cytosol. [Protein]-L-serine epimerase, encoded by WP_000773999.1 or BCERE0024_RS03295 or WP_000109666.1 or BCERE0024_RS20705.
- ATP + Protein histidine -> ADP + proton + Protein N-pros-phosphohistidine in the cytosol. ATP:protein-L-histidine N(pi)-phosphotransferase, encoded by WP_000034585.1 or BCERE0024_RS21450.
Subsystem: Histone phosphorylation

- cis-2-Methyl-5-isopropylhexa-2,5-dienal + Water + Nicotinamide adenine dinucleotide <-> cis-2-Methyl-5-isopropylhexa-2,5-dienoic acid + 2 proton + Nicotinamide adenine dinucleotide - reduced in the cytosol. cis-2-Methyl-5-isopropylhexa-2,5-dienal dehydrogenase, encoded by BCERE0024_RS10535 or BCERE0024_RS17480 or WP_000039421.1 or WP_000414844.1.
- Water + Nicotinamide adenine dinucleotide + trans-2-Methyl-5-isopropylhexa-2,5-dienal <-> 2 proton + Nicotinamide adenine dinucleotide - reduced + trans-2-Methyl-5-isopropylhexa-2,5-dienoic acid in the cytosol. trans-2-Methyl-5-isopropylhexa-2,5-dienal dehydrogenase, encoded by BCERE0024_RS10535 or WP_000039421.1 or WP_000414844.1 or BCERE0024_RS17480.
Subsystem: Limonene and pinene degradation

- Water + N-Methyl-2-oxoglutaramate <-> 2-Oxoglutarate + methylammonium in the cytosol. N-Methyl-2-oxoglutaramate methylamidohydrolase, encoded by WP_000759438.1 or WP_000405408.1 or WP_000379184.1.
Subsystem: Primary amine metabolism

- 2-Methylnaphthalene + Fumarate -> Naphthyl-2-methyl-succinic acid in the cytosol. Spore photoproduct lyase (EC 4.1.99.-), encoded by WP_000802126.1 or BCERE0024_RS19490.
- Naphthyl-2-methyl-succinic acid + Succinyl-CoA <-> Naphthyl-2-methyl-succinyl-CoA + Succinate in the cytosol. Acetyl-CoA:acetoacetyl-CoA transferase, alpha subunit (EC 2.8.3.8) (EC 2.8.3.-), encoded by BCERE0024_RS10055 and BCERE0024_RS10050.
Subsystem: Naphthalene degradation

- (Z)-Phenylacetaldehyde oxime <-> Benzyl cyanide + Water in the cytosol. (Z)-phenylacetaldehyde-oxime hydro-lyase, encoded by BCERE0024_RS26045 or WP_000286222.1 or BCERE0024_RS01140 or BCERE0024_RS08920 or WP_000054187.1 or WP_000390620.1.
Subsystem: Cyanoamino acid metabolism

- Water + Phosphonoacetaldehyde -> Acetaldehyde + hydrogenphosphate in the cytosol. phosphonoacetaldehyde hydrolase (EC 3.11.1.1), encoded by WP_000687392.1 or BCERE0024_RS05920.
Subsystem: Aminophosphonate metabolism

- choloyl-CoA(4-) + Water -> Cholate + Coenzyme A + proton in the cytosol. Palmitoyl Coenzyme A Hydrolase, encoded by BCERE0024_RS10295 or WP_000138562.1.
- Nicotinamide adenine dinucleotide + 5beta-cholestane-3alpha,7alpha,26-triol <-> proton + Nicotinamide adenine dinucleotide - reduced + 3alpha,7alpha-dihydroxy-5beta-cholestan-26-al in the cytosol. Alcohol Dehydrogenase Bile Acid Biosynthesis, encoded by WP_001158489.1 or BCERE0024_RS20280 or BCERE0024_RS12015 or WP_033662971.1 or WP_000643937.1 or WP_000645249.1 or BCERE0024_RS09945.
Subsystem: Bile acid synthesis

- ATP + Lipoate <-> lipoyl-AMP(1-) + Diphosphate in the cytosol. RE1944 (EC 2.3.1.65), encoded by BCERE0024_RS05095.
Subsystem: Lipoate metabolism

- Water + Sedoheptulose 1,7-bisphosphate -> hydrogenphosphate + Sedoheptulose 7-phosphate in the cytosol. Sedoheptulose 1,7-bisphosphate 1-phosphohydrolase, encoded by WP_000861855.1.
Subsystem: Carbon fixation in photosynthetic organisms

- ATP + Dephospho-CoA + proton <-> Adenine + 2-(5-triphosphoribosyl)-3-dephospho-CoA in the cytosol. triphosphoribosyl-dephospho-CoA synthase, encoded by BCERE0024_RS17935 or BCERE0024_RS24840 or WP_000517536.1.
- Water + Peptide-L-methionine + Oxidized thioredoxin <-> Peptide-L-methionine (R)-S-oxide + Reduced thioredoxin in the cytosol. Peptide-methionine thioredoxin-disulfide S-oxidoreductase, encoded by BCERE0024_RS24975.
Subsystem: Others